Nitrogen metabolism in Sporobacter termitidis
Subsystem of 44749.0 (lanl/friendlyNets), a genome-scale metabolic model of Sporobacter termitidis. It holds 6 reactions and 8 genes.
The model file names no subsystems; reactions are grouped by the subsystem or pathway that their identifiers have in BiGG, VMH, KEGG or MetaCyc, so a group may be only a fragment of its pathway.

1. nitrous-oxide:NAD+ oxidoreductase, EC 1.7.1.14
   2 NO + NADH + H+ <=> Nitrous oxide + H2O + NAD  (cytosol)
   Genes: SHI23107.1

2. ammonium-hydroxide:NADP+ oxidoreductase, EC 1.6.6.-, 1.7.1.15, 1.7.1.4
   Nitrite + 3 NADH + 5 H+ => 2 H2O + 3 NAD + NH3  (cytosol)
   Genes: SHH98670.1 or SHH98655.1

3. ammonia:NAD+ oxidoreductase, EC 1.7.1.10, 1.7.99.1
   H2O + NAD + NH3 <=> Hydroxylamine + NADH + 2 H+  (cytosol)
   Genes: SHH91737.1

4. reduced ferredoxin:dinitrogen oxidoreductase (ATP-hydrolysing), EC 1.18.6.1
   N2 + 16 H2O + 16 ATP + 8 Reducedferredoxin => H2 + 16 ADP + 16 Phosphate + 2 NH3 + 6 H+ + 8 Oxidizedferredoxin  (cytosol)
   Genes: SHH99712.1 or SHH99730.1 or SHH85415.1 or SHH99670.1

5. Nitrite reductase (NAD(P)H), EC 1.7.1.4
   3 NADPH + 5 H+ + Nitrite => 2 H2O + 3 NADP + NH3  (cytosol)
   Genes: SHH98670.1 or SHH98655.1

6. carbamate hydro-lyase, EC 3.5.1.110, 4.2.1.104
   Carbamate + 2 H+ => CO2 + NH3  (cytosol)